One subsystem of ModelinRefCondition_dscl (SystemsBioinformatics/cbmpy), a genome-scale metabolic model of an organism or community that the file does not name: 5 reactions.
The model file names no subsystems; reactions are grouped by the subsystem or pathway that their identifiers have in BiGG, VMH, KEGG or MetaCyc, so a group may be only a fragment of its pathway.

- (R)-3-Hydroxytetradecanoyl-[acyl-carrier protein] + UDP-N-acetyl-D-glucosamine <-> acyl carrier protein + UDP-3-O-(3-hydroxytetradecanoyl)-N-acetylglucosamine in the cytosol. UDP-N-acetylglucosamine acyltransferase (EC 2.3.1.129), no gene assigned.
- H2O + UDP-3-O-(3-hydroxytetradecanoyl)-N-acetylglucosamine -> Acetate + UDP-3-O-(3-hydroxytetradecanoyl)-D-glucosamine in the cytosol. UDP-3-O-acetylglucosamine deacetylase (EC 3.5.1.108), no gene assigned.
- (R)-3-Hydroxytetradecanoyl-[acyl-carrier protein] + UDP-3-O-(3-hydroxytetradecanoyl)-D-glucosamine -> H+ + acyl carrier protein + UDP-2,3-bis(3-hydroxytetradecanoyl)glucosamine in the cytosol. UDP-3-O-(3-hydroxymyristoyl)glucosamine acyltransferase (EC 2.3.1.191), no gene assigned.
- H2O + UDP-2,3-bis(3-hydroxytetradecanoyl)glucosamine -> 2 H+ + 2,3-Bis(3-hydroxytetradecanoyl)-beta-D-glucosaminyl 1-phosphate + UMP in the cytosol. UDP-sugar hydrolase (EC 3.6.1.54), no gene assigned.
- 2,3-Bis(3-hydroxytetradecanoyl)-beta-D-glucosaminyl 1-phosphate + UDP-2,3-bis(3-hydroxytetradecanoyl)glucosamine -> H+ + UDP + Lipid A Disaccharide in the cytosol. Lipid A disaccaride synthase (EC 2.4.1.182), no gene assigned.

Subsystem: Lipopolysaccharide Biosynthesis / Recycling